One subsystem of SRR9219909.asm1 (Gibbons-Lab/2021_microbiome_course_data), a genome-scale metabolic model of an organism or community that the file does not name: 5 reactions and 3 genes.
The model file names no subsystems; reactions are grouped by the subsystem or pathway that their identifiers have in BiGG, VMH, KEGG or MetaCyc, so a group may be only a fragment of its pathway.

1. L-aminoadipate-semialdehyde dehydrogenase (NADH), EC 1.2.1.31
   L 2 Aminoadipate 6 semialdehyde + H2O + NAD+ → L 2 Aminoadipate + 2 H+ + NADH  (cytosol)
   Rhea 12308, 12309; KEGG R03102; MetaNetX MNXR95158

2. 2 aminoadipate transaminase, EC 2.6.1.39
   2 Oxoadipate + L-Glutamate ⇌ L 2 Aminoadipate + 2-Oxoglutarate  (cytosol)
   Genes: k141_139_259 or k141_247_410
   Rhea 12601, 12602; KEGG R01939; MetaNetX MNXR95160

3. Glutaryl-CoA synthetase, EC 6.2.1.6
   ATP + CoA + Glutarate → ADP + Glutaryl-CoA mitochondria + Phosphate  (cytosol)
   Genes: k141_247_441
   Rhea 14169, 14170; KEGG R02402; MetaNetX MNXR100212

4. Glutaryl CoAdihydrolipoamide S succinyltransferase, EC 2.3.1.61
   S-Glutaryldihydrolipoamide + CoA ⇌ Dihydrolipoamide + Glutaryl-CoA mitochondria  (cytosol)
   MetaNetX MNXR100213

5. 2 Oxoadipatelipoamde 2 oxidoreductase decarboxylating and acceptor succinylating, EC 1.2.4.2
   2 Oxoadipate + H+ + Lipoamide → S-Glutaryldihydrolipoamide + CO2  (cytosol)
   MetaNetX MNXR102246

Genes: k141_139_259, k141_247_410, k141_247_441

Subsystem: Lysine metabolism